A KEGG organism pathway
Organism: Magnolia sinica (Eukaryotes > Plants > other Core angiosperms > Magnolia family) (part 8 of 13)
Genes are placed on KEGG's reference pathway by orthology. The organism may not use every step.

[Further reactions]
N4-Acetylaminobutanal <=> 4-Acetamidobutanoate. N4-Acetylaminobutanal + NAD+ + H2O <=> 4-Acetamidobutanoate + NADH + H+ (R05050, EC 1.2.1.3). Catalysed by aldehyde dehydrogenase (NAD+): 131224303, 131227701, 131236621, 131251183, 131251188, 131253442, 131255566, 131255571, 131257948; aldehyde dehydrogenase family 7 member A1: 131251734.
5-Hydroxy-L-tryptophan <=> Serotonin. 5-Hydroxy-L-tryptophan <=> Serotonin + CO2 (R02701, EC 4.1.1.28). Catalysed by aromatic-L-amino-acid/L-tryptophan decarboxylase: 131220401, 131220753, 131237178, 131243410, 131243583, 131244384, 131245748.
3,4-Dihydroxy-L-phenylalanine <=> Dopamine. 3,4-Dihydroxy-L-phenylalanine <=> Dopamine + CO2 (R02080, EC 4.1.1.28). Catalysed by aromatic-L-amino-acid/L-tryptophan decarboxylase: 131220401, 131220753, 131237178, 131243410, 131243583, 131244384, 131245748.
Adenylyl sulfate <=> 3'-Phosphoadenylyl sulfate. ATP + Adenylyl sulfate <=> ADP + 3'-Phosphoadenylyl sulfate (R00509, EC 2.7.1.25). Catalysed by adenylylsulfate kinase: 131218949, 131229508; 3'-phosphoadenosine 5'-phosphosulfate synthase: 131232506, 131243451, 131248908.
2,5-Dioxopentanoate <=> 2-Oxoglutarate. 2,5-Dioxopentanoate + NADP+ + H2O <=> 2-Oxoglutarate + NADPH + H+ (R00264, EC 1.2.1.3). Catalysed by aldehyde dehydrogenase (NAD+): 131224303, 131227701, 131236621, 131251183, 131251188, 131253442, 131255566, 131255571, 131257948.
GMP <=> Guanosine. GMP + H2O <=> Guanosine + Orthophosphate (R01227, EC 3.1.3.5). Catalysed by 5'/3'-nucleotidase: 131218193, 131222617, 131222778.
Canthaxanthin <=> Phoenicoxanthin. Canthaxanthin + 2 Reduced ferredoxin + H+ + Oxygen <=> Phoenicoxanthin + 2 Oxidized ferredoxin + H2O (R07568, EC 1.14.15.24). Catalysed by beta-carotene 3-hydroxylase: 131232753, 131240848, 131249107.
Phoenicoxanthin <=> Astaxanthin. Phoenicoxanthin + 2 Reduced ferredoxin + H+ + Oxygen <=> Astaxanthin + 2 Oxidized ferredoxin + H2O (R07572, EC 1.14.15.24). Catalysed by beta-carotene 3-hydroxylase: 131232753, 131240848, 131249107.
L-Arogenate <=> L-Tyrosine. L-Arogenate + NADP+ <=> L-Tyrosine + CO2 + NADPH + H+ (R00733, EC 1.3.1.78). Catalysed by arogenate dehydrogenase (NADP+), plant: 131222412, 131223695, 131241022, 131246916, 131253469.
alpha-D-Glucose 6-phosphate <=> D-Glucose 1-phosphate. D-Glucose 1-phosphate <=> alpha-D-Glucose 6-phosphate (R00959, EC 5.4.2.2). Catalysed by phosphoglucomutase: 131251539, 131252871.
Phosphatidyl-N-methylethanolamine <=> Phosphatidyl-N-dimethylethanolamine. S-Adenosyl-L-methionine + Phosphatidyl-N-methylethanolamine <=> S-Adenosyl-L-homocysteine + Phosphatidyl-N-dimethylethanolamine (R03424, EC 2.1.1.71). Catalysed by phosphatidyl-N-methylethanolamine N-methyltransferase: 131217006.
Phosphatidyl-N-dimethylethanolamine <=> Phosphatidylcholine. S-Adenosyl-L-methionine + Phosphatidyl-N-dimethylethanolamine <=> S-Adenosyl-L-homocysteine + Phosphatidylcholine (R01320, EC 2.1.1.71). Catalysed by phosphatidyl-N-methylethanolamine N-methyltransferase: 131217006.
L-Glutamate 5-semialdehyde <=> L-Glutamate. L-Glutamate 5-semialdehyde + NADP+ + H2O <=> L-Glutamate + NADPH + H+ (R13148, EC 1.2.1.88). Catalysed by 1-pyrroline-5-carboxylate dehydrogenase: 131223473.
D-Mannose <=> D-Mannose 6-phosphate. ATP + D-Mannose <=> ADP + D-Mannose 6-phosphate (R01326, EC 2.7.1.1). Catalysed by hexokinase: 131218253, 131222919, 131243465, 131250837, 131258238.
Lactosylceramide <=> Globotriaosylceramide. UDP-D-galactose + Lactosylceramide <=> UDP + Globotriaosylceramide (R05960, EC 2.4.1.228). Catalysed by lactosylceramide 4-alpha-galactosyltransferase: 131220772, 131231241, 131252580, 131253060, 131253356.
2-Methyl-6-solanyl-1,4-benzoquinol <=> Plastoquinol-9. S-Adenosyl-L-methionine + 2-Methyl-6-solanyl-1,4-benzoquinol <=> S-Adenosyl-L-homocysteine + Plastoquinol-9 (R10709, EC 2.1.1.295). Catalysed by MPBQ/MSBQ methyltransferase: 131232588.
UDP-glucuronate <=> UDP-D-galacturonate (R01385, EC 5.1.3.6). Catalysed by UDP-glucuronate 4-epimerase: 131217095, 131233093, 131239600, 131248372, 131256876.
Hexadecanoic acid <=> Palmitoyl-CoA. ATP + Hexadecanoic acid + CoA <=> AMP + Palmitoyl-CoA + Diphosphate (R01280, EC 6.2.1.3). Catalysed by long-chain-fatty-acid---CoA ligase: 131218575, 131226002, 131231716, 131231853, 131234392, 131239626, 131241235, 131245157, 131249564, 131255843.
Ubiquinone + NADH + H+ => Ubiquinol + NAD+. Ubiquinone + NADH + H+ + 4 H+ <=> Ubiquinol + NAD+ + 4 H+ (R11945, EC 7.1.1.2). Catalysed by NADH-ubiquinone oxidoreductase chain 2: 131219080; NADH dehydrogenase (ubiquinone) Fe-S protein 1: 131227607; NADH dehydrogenase (ubiquinone) Fe-S protein 7: 131228613; NADH dehydrogenase (ubiquinone) Fe-S protein 8: 131218488; NADH dehydrogenase (ubiquinone) flavoprotein 1: 131246314; NADH dehydrogenase (ubiquinone) flavoprotein 2: 131248947; NAD(P)H-quinone oxidoreductase subunit 1: ndhA (18128659); NAD(P)H-quinone oxidoreductase subunit 2: 131245996, 131245998, ndhB (18128639), ndhB (18128673); NAD(P)H-quinone oxidoreductase subunit 3: ndhC (18128593); NAD(P)H-quinone oxidoreductase subunit 4: ndhD (18128654); NAD(P)H-quinone oxidoreductase subunit 4L: ndhE (18128656); NAD(P)H-quinone oxidoreductase subunit 5: ndhF (18128650); NAD(P)H-quinone oxidoreductase subunit 6: ndhG (18128657); NAD(P)H-quinone oxidoreductase subunit H: ndhH (18128660); NAD(P)H-quinone oxidoreductase subunit I: ndhI (18128658); NAD(P)H-quinone oxidoreductase subunit J: ndhJ (18128591); NAD(P)H-quinone oxidoreductase subunit K: ndhK (18128592).
Ubiquinone + Succinate <=> Ubiquinol + Fumarate (R13223, EC 1.3.5.1). Catalysed by succinate dehydrogenase (ubiquinone) flavoprotein subunit: 131229791; succinate dehydrogenase (ubiquinone) iron-sulfur subunit: 131238028, 131240778.
D-Ribose 5-phosphate <=> 5-Phospho-alpha-D-ribose 1-diphosphate. ATP + D-Ribose 5-phosphate <=> AMP + 5-Phospho-alpha-D-ribose 1-diphosphate (R01049, EC 2.7.6.1). Catalysed by ribose-phosphate pyrophosphokinase: 131222418, 131248151.
(Glc)3 (GlcNAc)2 (Man)9 (PP-Dol)1 + Protein asparagine <=> Dolichyl diphosphate + (Glc)3 (GlcNAc)2 (Man)9 (Asn)1. Protein asparagine + G00008 <=> Dolichyl diphosphate + G00009 (R05976, EC 2.4.99.18). Catalysed by dolichyl-diphosphooligosaccharide---protein glycosyltransferase: 131236837, 131257790; dolichyl-diphosphooligosaccharide---protein glycosyltransferase subunit 1 (ribophorin I): 131240351, 131243144; dolichyl-diphosphooligosaccharide---protein glycosyltransferase subunit 2 (ribophorin II): 131240400; dolichyl-diphosphooligosaccharide---protein glycosyltransferase subunit DAD1/OST2: 131242610; dolichyl-diphosphooligosaccharide---protein glycosyltransferase subunit DDOST/WBP1: 131229881.
ADP + Orthophosphate <=> ATP + H2O. ATP + H2O <=> ADP + Orthophosphate (R00086, EC 3.6.1.15, 3.6.1.5). Catalysed by apyrase: 131231399, 131251102; nucleoside-triphosphatase: 131243329; apyrase: 131227072, 131240619.
Plastoquinol + Oxidized plastocyanin => Plastoquinone + Reduced plastocyanin. Plastoquinol + 2 Oxidized plastocyanin + 2 H+ <=> Plastoquinone + 2 Reduced plastocyanin + 4 H+ (R03817, EC 7.1.1.6). Catalysed by cytochrome b6-f complex iron-sulfur subunit: 131221854.
Plastoquinone + H2O => Plastoquinol + Oxygen. 2 H2O + 2 Plastoquinone + 4 hn <=> Oxygen + 2 Plastoquinol (R09503, EC 1.10.3.9). Catalysed by photosystem II P680 reaction center D1 protein: 131245995, psbA (18128551); photosystem II P680 reaction center D2 protein: psbD (18128576).
Reduced plastocyanin + Oxidized ferredoxin => Oxidized plastocyanin + Reduced ferredoxin. Reduced plastocyanin + Oxidized ferredoxin + hn <=> Oxidized plastocyanin + Reduced ferredoxin (R09542, EC 1.97.1.12). Catalysed by photosystem I P700 chlorophyll a apoprotein A1: psaA (18128584); photosystem I P700 chlorophyll a apoprotein A2: psaB (18128583); photosystem I iron-sulfur center: psaC (18128655).
D-Ribose 5-phosphate + D-Glyceraldehyde 3-phosphate + L-Glutamine <=> Pyridoxal phosphate. D-Ribose 5-phosphate + D-Glyceraldehyde 3-phosphate + L-Glutamine <=> Pyridoxal phosphate + L-Glutamate + 3 H2O + Orthophosphate (R10089, EC 4.3.3.6). Catalysed by pyridoxal 5'-phosphate synthase pdxS subunit: 131223103, 131243924; pyridoxal 5'-phosphate synthase pdxT subunit: 131240318, 131246001.
L-Lysine <=> N6-(L-1,3-Dicarboxypropyl)-L-lysine. N6-(L-1,3-Dicarboxypropyl)-L-lysine + NADP+ + H2O <=> L-Lysine + 2-Oxoglutarate + NADPH + H+ (R00716, EC 1.5.1.8). Catalysed by alpha-aminoadipic semialdehyde synthase: 131251814.
N6-(L-1,3-Dicarboxypropyl)-L-lysine <=> L-2-Aminoadipate 6-semialdehyde. N6-(L-1,3-Dicarboxypropyl)-L-lysine + NAD+ + H2O <=> L-Glutamate + L-2-Aminoadipate 6-semialdehyde + NADH + H+ (R02313, EC 1.5.1.9). Catalysed by alpha-aminoadipic semialdehyde synthase: 131251814.
L-2-Aminoadipate 6-semialdehyde <=> L-2-Aminoadipate. L-2-Aminoadipate 6-semialdehyde + NAD+ + H2O <=> L-2-Aminoadipate + NADH + H+ (R03102, EC 1.2.1.31). Catalysed by aldehyde dehydrogenase family 7 member A1: 131251734.
L-2-Aminoadipate 6-semialdehyde <=> L-2-Aminoadipate. L-2-Aminoadipate 6-semialdehyde + NADP+ + H2O <=> L-2-Aminoadipate + NADPH + H+ (R03103, EC 1.2.1.31). Catalysed by aldehyde dehydrogenase family 7 member A1: 131251734.
2-Oxoadipate <=> Glutaryl-CoA. 2-Oxoadipate + CoA + NAD+ <=> Glutaryl-CoA + CO2 + NADH + H+ (R01933, EC 1.2.1.-). Catalysed by dihydrolipoyl dehydrogenase: 131224778, 131225910, 131230859; 2-oxoglutarate dehydrogenase E2 component (dihydrolipoamide succinyltransferase): 131246684.
Malonyl-[acyl-carrier protein] + Hexadecanoyl-[acp] <=> 3-Oxostearoyl-[acp]. Hexadecanoyl-[acp] + Malonyl-[acyl-carrier protein] <=> 3-Oxostearoyl-[acp] + Acyl-carrier protein + CO2 (R07762, EC 2.3.1.179). Catalysed by 3-oxoacyl-[acyl-carrier-protein] synthase II: 131228034, 131241184, 131245209, 131250941, 131251802, 131252736, 131252738.
3-Oxostearoyl-[acp] <=> (3R)-3-Hydroxyoctadecanoyl-[acyl-carrier protein]. 3-Oxostearoyl-[acp] + NADPH + H+ <=> (3R)-3-Hydroxyoctadecanoyl-[acyl-carrier protein] + NADP+ (R07763, EC 1.1.1.100). Catalysed by 3-oxoacyl-[acyl-carrier protein] reductase: 131227530, 131227583, 131229470, 131232905, 131246272, 131249258, 131249259.
(3R)-3-Hydroxyoctadecanoyl-[acyl-carrier protein] <=> (2E)-Octadecenoyl-[acp]. (3R)-3-Hydroxyoctadecanoyl-[acyl-carrier protein] <=> (2E)-Octadecenoyl-[acp] + H2O (R07764, EC 2.3.1.-, 4.2.1.-). Catalysed by 3-hydroxyacyl-[acyl-carrier-protein] dehydratase: 131242213, 131242896.
(2E)-Octadecenoyl-[acp] <=> Octadecanoyl-[acyl-carrier protein]. (2E)-Octadecenoyl-[acp] + NADH + H+ <=> Octadecanoyl-[acyl-carrier protein] + NAD+ (R07765, EC 1.3.1.9). Catalysed by enoyl-[acyl-carrier protein] reductase I: 131219585, 131222390.
Octadecanoyl-[acyl-carrier protein] <=> Octadecanoic acid. Octadecanoyl-[acyl-carrier protein] + H2O <=> Acyl-carrier protein + Octadecanoic acid (R08163, EC 3.1.2.14). Catalysed by fatty acyl-ACP thioesterase A: 131239540.
Octanoyl-[acp] <=> Octanoic acid. Octanoyl-[acp] + H2O <=> Acyl-carrier protein + Octanoic acid (R08157, EC 3.1.2.21). Catalysed by fatty acyl-ACP thioesterase B: 131239447, 131255145.
Decanoyl-[acp] <=> Decanoic acid. Decanoyl-[acp] + H2O <=> Acyl-carrier protein + Decanoic acid (R08158, EC 3.1.2.21). Catalysed by fatty acyl-ACP thioesterase B: 131239447, 131255145.
Tetradecanoyl-[acp] <=> Tetradecanoic acid. Tetradecanoyl-[acp] + H2O <=> Acyl-carrier protein + Tetradecanoic acid (R08159, EC 3.1.2.14). Catalysed by fatty acyl-ACP thioesterase B: 131239447, 131255145.
Hexadecanoyl-[acp] <=> Hexadecanoic acid. Hexadecanoyl-[acp] + H2O <=> Acyl-carrier protein + Hexadecanoic acid (R01706, EC 3.1.2.14). Catalysed by fatty acyl-ACP thioesterase B: 131239447, 131255145.
Hexadecanoic acid <=> Palmitoyl-CoA. Palmitoyl-CoA + H2O <=> CoA + Hexadecanoic acid (R01274, EC 3.1.2.22). Catalysed by palmitoyl-protein thioesterase: 131248213.
Palmitoyl-CoA + Retinol <=> CoA + Retinyl palmitate (R02367, EC 2.3.1.76). Catalysed by diacylglycerol O-acyltransferase 1: 131217694.
Retinol <=> Retinal. Retinol + NAD+ <=> Retinal + NADH + H+ (R02124, EC 1.1.1.1). Catalysed by alcohol dehydrogenase: 131236802, 131248636; S-(hydroxymethyl)glutathione dehydrogenase / alcohol dehydrogenase: 131232840, 131232841, 131232842, 131234348, 131242341, 131242342, 131245764.
Links beta-Carotene and Zeaxanthin. beta-Carotene + 4 Reduced ferredoxin + 2 H+ + 2 Oxygen <=> Zeaxanthin + 4 Oxidized ferredoxin + 2 H2O (R09747, EC 1.14.15.24). Catalysed by beta-carotene 3-hydroxylase: 131232753, 131240848, 131249107.
Links Retinol and Retinyl ester. Acyl-CoA + Retinol <=> CoA + Retinyl ester (R02366, EC 2.3.1.76). Catalysed by diacylglycerol O-acyltransferase 1: 131217694.
11-cis-Retinol <=> 11-cis-Retinyl palmitate. Palmitoyl-CoA + 11-cis-Retinol <=> CoA + 11-cis-Retinyl palmitate (R08381, EC 2.3.1.76). Catalysed by diacylglycerol O-acyltransferase 1: 131217694.
Retinol <=> Retinal. Retinol + NADP+ <=> Retinal + NADPH + H+ (R08379, EC 1.1.1.300, 1.1.1.-). Catalysed by dehydrogenase/reductase SDR family member 4: 131228711, 131228712.
Hexadecanoic acid <=> 16-Hydroxypalmitate. Hexadecanoic acid + [Reduced NADPH---hemoprotein reductase] + Oxygen <=> 16-Hydroxypalmitate + [Oxidized NADPH---hemoprotein reductase] + H2O (R09451, EC 1.14.14.80, 1.14.-.-). Catalysed by fatty acid omega-hydroxylase: 131224760, 131231414; long-chain fatty acid omega-monooxygenase: 131225714.
CoA <=> Acyl-carrier protein. CoA + Apo-[acyl-carrier protein] <=> Adenosine 3',5'-bisphosphate + Acyl-carrier protein (R01625, EC 2.7.8.-). Catalysed by 4'-phosphopantetheinyl transferase: 131251035, 131256737.
Pantetheine 4'-phosphate <=> Dephospho-CoA. Dephospho-CoA + H2O <=> Pantetheine 4'-phosphate + AMP (R03036, EC 3.6.1.9). Catalysed by ectonucleotide pyrophosphatase/phosphodiesterase family member 1/3: 131218642.
Hexadecanoyl-[acp] <=> Hexadecenoyl-[acyl-carrier protein]. Hexadecanoyl-[acp] + 2 Reduced ferredoxin + Oxygen + 2 H+ <=> Hexadecenoyl-[acyl-carrier protein] + 2 Oxidized ferredoxin + 2 H2O (R08161, EC 1.14.19.2). Catalysed by acyl-[acyl-carrier protein] desaturase: 131224143, 131236515, 131236516, 131237461, 131237463, 131240191, 131246412.
Hexadecenoyl-[acyl-carrier protein] <=> (9Z)-Hexadecenoic acid. Hexadecenoyl-[acyl-carrier protein] + H2O <=> Acyl-carrier protein + (9Z)-Hexadecenoic acid (R08162, EC 3.1.2.14). Catalysed by fatty acyl-ACP thioesterase A: 131239540.
Acetyl-CoA <=> Malonyl-CoA. Malonyl-CoA <=> Acetyl-CoA + CO2 (R00233, EC 4.1.1.9). Catalysed by malonyl-CoA decarboxylase: 131228670.
Malonyl-CoA <=> Very-long-chain 3-oxoacyl-CoA. Very-long-chain acyl-CoA + Malonyl-CoA <=> Very-long-chain 3-oxoacyl-CoA + CO2 + CoA (R10825, EC 2.3.1.199). Catalysed by 3-ketoacyl-CoA synthase: 131223444, 131224821, 131224889, 131225478, 131227314, 131232937, 131233200, 131234839, 131234966, 131237550, 131237551, 131238670, 131240484, 131240490, 131248448, 131248618, 131248931, 131249825, 131251760, 131255655, 131256258.
Acetoacetyl-CoA <=> (S)-3-Hydroxybutanoyl-CoA. (S)-3-Hydroxybutanoyl-CoA + NADP+ <=> Acetoacetyl-CoA + NADPH + H+ (R01976, EC 1.1.1.157). Catalysed by 3-hydroxybutyryl-CoA dehydrogenase: 131251227.
beta-Sitosterol <=> Stigmasterol. beta-Sitosterol + NADPH + H+ + Oxygen <=> Stigmasterol + NADP+ + 2 H2O (R07489, EC 1.14.19.41). Catalysed by sterol 22-desaturase: 131245570.
Episterol <=> 5,7,24(28)-Ergostatrienol. Episterol + 2 Ferrocytochrome b5 + Oxygen + 2 H+ <=> 5,7,24(28)-Ergostatrienol + 2 Ferricytochrome b5 + 2 H2O (R07505). Catalysed by Delta7-sterol 5-desaturase: 131237618.
24-Methylenecholesterol <=> 24-epi-Campesterol. 24-Methylenecholesterol + NADPH + H+ <=> 24-epi-Campesterol + NADP+ (R11096, EC 1.3.1.-). Catalysed by Delta24-sterol reductase: 131236860.
24-epi-Campesterol <=> Brassicasterol. 24-epi-Campesterol + NADPH + H+ + Oxygen <=> Brassicasterol + NADP+ + 2 H2O (R11097, EC 1.14.19.41). Catalysed by sterol 22-desaturase: 131245570.
Carnosine <=> beta-Alanyl-N(pi)-methyl-L-histidine. S-Adenosyl-L-methionine + Carnosine <=> S-Adenosyl-L-homocysteine + beta-Alanyl-N(pi)-methyl-L-histidine (R02144, EC 2.1.1.22). Catalysed by carnosine N-methyltransferase: 131220871.
Methylmalonate <=> (R)-Methylmalonyl-CoA. Methylmalonate + CoA + ATP <=> (R)-Methylmalonyl-CoA + AMP + Diphosphate (R03383, EC 6.2.1.-). Catalysed by malonyl-CoA/methylmalonyl-CoA synthetase: 131257366.
Propanoyl-CoA <=> 2-Methylacetoacetyl-CoA. Propanoyl-CoA + Acetyl-CoA <=> CoA + 2-Methylacetoacetyl-CoA (R00927, EC 2.3.1.16). Catalysed by acetyl-CoA acyltransferase 1: 131240692, 131240693, 131245691, 131246961.
Propanoyl-CoA <=> Enzyme N6-(S-propyldihydrolipoyl)lysine. Propanoyl-CoA + Enzyme N6-(dihydrolipoyl)lysine <=> CoA + Enzyme N6-(S-propyldihydrolipoyl)lysine (R10998, EC 2.3.1.168). Catalysed by 2-oxoisovalerate dehydrogenase E2 component (dihydrolipoyl transacylase): 131230657.
L-Glutamate <=> L-Glutamine. L-Glutamine + H2O <=> L-Glutamate + Ammonia (R00256, EC 6.3.5.5). Catalysed by carbamoyl-phosphate synthase large subunit: 131226252; carbamoyl-phosphate synthase small subunit: 131240685.
2-Oxoglutaramate <=> 2-Oxoglutarate. 2-Oxoglutaramate + H2O <=> 2-Oxoglutarate + Ammonia (R00269, EC 3.5.1.3). Catalysed by omega-amidase: 131228213, 131228252.
2-Oxoglutarate <=> L-Glutamate. 2 L-Glutamate + NAD+ <=> L-Glutamine + 2-Oxoglutarate + NADH + H+ (R00093, EC 1.4.1.14). Catalysed by glutamate synthase (NADH): 131241230, 131245159.
L-Glutamate <=> (S)-1-Pyrroline-5-carboxylate. (S)-1-Pyrroline-5-carboxylate + NAD+ + 2 H2O <=> L-Glutamate + NADH + H+ (R00707, EC 1.2.1.88). Catalysed by 1-pyrroline-5-carboxylate dehydrogenase: 131223473.
2-Oxoglutarate <=> L-Glutamate. L-Glutamate + NAD+ + H2O <=> 2-Oxoglutarate + Ammonia + NADH + H+ (R00243, EC 1.4.1.3). Catalysed by glutamate dehydrogenase (NAD(P)+): 131232577, 131232678, 131248075.
Glyoxylate <=> Glycolate. Glycolate + NADP+ <=> Glyoxylate + NADPH + H+ (R00465, EC 1.1.1.79). Catalysed by glyoxylate/hydroxypyruvate reductase: 131248167, 131252670, 131254490; glyoxylate/succinic semialdehyde reductase: 131222795, 131240297.
(4R)-4-Hydroxy-2-oxoglutarate <=> L-erythro-4-Hydroxyglutamate. L-erythro-4-Hydroxyglutamate + 2-Oxoglutarate <=> (4R)-4-Hydroxy-2-oxoglutarate + L-Glutamate (R05052, EC 2.6.1.1). Catalysed by aspartate aminotransferase, chloroplastic: 131257016; aspartate aminotransferase, cytoplasmic: 131256952; aspartate aminotransferase, mitochondrial: 131240976.
L-erythro-4-Hydroxyglutamate <=> L-1-Pyrroline-3-hydroxy-5-carboxylate. L-1-Pyrroline-3-hydroxy-5-carboxylate + NAD+ + 2 H2O <=> L-erythro-4-Hydroxyglutamate + NADH + H+ (R04444, EC 1.2.1.88). Catalysed by 1-pyrroline-5-carboxylate dehydrogenase: 131223473.
L-erythro-4-Hydroxyglutamate <=> L-1-Pyrroline-3-hydroxy-5-carboxylate. L-1-Pyrroline-3-hydroxy-5-carboxylate + NADP+ + 2 H2O <=> L-erythro-4-Hydroxyglutamate + NADPH + H+ (R04445, EC 1.2.1.88). Catalysed by 1-pyrroline-5-carboxylate dehydrogenase: 131223473.
L-erythro-4-Hydroxyglutamate <=> L-4-Hydroxyglutamate semialdehyde. L-erythro-4-Hydroxyglutamate + NADH + H+ <=> L-4-Hydroxyglutamate semialdehyde + NAD+ + H2O (R05051, EC 1.2.1.88). Catalysed by 1-pyrroline-5-carboxylate dehydrogenase: 131223473.
L-Serine + Glyoxylate <=> Glycine + Hydroxypyruvate. L-Serine + Pyruvate <=> Hydroxypyruvate + L-Alanine (R00585, EC 2.6.1.51). Catalysed by alanine-glyoxylate transaminase / serine-glyoxylate transaminase / serine-pyruvate transaminase: 131250782.
Pyridoxine <=> Pyridoxine phosphate. ATP + Pyridoxine <=> ADP + Pyridoxine phosphate (R01909, EC 2.7.1.35). Catalysed by pyridoxine kinase: 131234450.
Pyridoxine <=> Pyridoxine phosphate. Pyridoxine + Orthophosphate <=> Pyridoxine phosphate + H2O (R01911, EC 3.1.3.74). Catalysed by pyridoxal phosphate phosphatase PHOSPHO2: 131217160, 131222857, 131239994, 131247004.
Glycine <=> L-Threonine. L-Threonine <=> Glycine + Acetaldehyde (R00751, EC 4.1.2.48). Catalysed by threonine aldolase: 131240389.
Hydrogen cyanide + L-Cysteine <=> 3-Cyano-L-alanine. L-Cysteine + Hydrogen cyanide <=> Hydrogen sulfide + 3-Cyano-L-alanine (R03524, EC 4.4.1.9). Catalysed by L-3-cyanoalanine synthase/ cysteine synthase: 131231099.
3-Cyano-L-alanine <=> L-Aspartate. 3-Cyano-L-alanine + 2 H2O <=> L-Aspartate + Ammonia (R00486, EC 3.5.5.4). Catalysed by beta-cyano-L-alanine hydratase/nitrilase: 131234726, 131234737, 131234868, 131234887.
Acetate <=> Acetyl adenylate. ATP + Acetate <=> Diphosphate + Acetyl adenylate (R00316, EC 6.2.1.1). Catalysed by acetyl-CoA synthetase: 131239220; acetate/butyrate---CoA ligase: 131231100.
Acetyl adenylate <=> Acetyl-CoA. Acetyl adenylate + CoA <=> AMP + Acetyl-CoA (R00236, EC 6.2.1.1). Catalysed by acetyl-CoA synthetase: 131239220; acetate/butyrate---CoA ligase: 131231100.
Acetaldehyde <=> Acetate. Acetaldehyde + NAD+ + H2O <=> Acetate + NADH + H+ (R00710, EC 1.2.1.3). Catalysed by aldehyde dehydrogenase (NAD+): 131224303, 131227701, 131236621, 131251183, 131251188, 131253442, 131255566, 131255571, 131257948; aldehyde dehydrogenase family 7 member A1: 131251734.
(R)-Lactate <=> Methylglyoxal. (R)-Lactate <=> Methylglyoxal + H2O (R09796, EC 4.2.1.130). Catalysed by D-lactate dehydratase: 131236923, 131248932.
Pyruvate <=> (R)-Lactate. (R)-Lactate + 2 Ferricytochrome c <=> Pyruvate + 2 Ferrocytochrome c + 2 H+ (R00197, EC 1.1.2.4). Catalysed by D-lactate dehydrogenase (cytochrome): 131249158.
Acetyl phosphate <=> Acetate. Acetyl phosphate + H2O <=> Acetate + Orthophosphate (R00317, EC 3.6.1.7). Catalysed by acylphosphatase: 131229021.
Pyruvate <=> Acetyl-CoA. Pyruvate + CoA + NAD+ <=> Acetyl-CoA + CO2 + NADH + H+ (R00209, EC 1.2.1.104). Catalysed by pyruvate dehydrogenase E1 component subunit alpha: 131232723, 131248649, 131256712; pyruvate dehydrogenase E1 component subunit beta: 131220704, 131239379; dihydrolipoyl dehydrogenase: 131224778, 131225910, 131230859; pyruvate dehydrogenase E2 component (dihydrolipoyllysine-residue acetyltransferase): 131217630, 131234372, 131239227, 131251914, 131258074.
Pyruvate <=> (S)-Lactate. (S)-Lactate + NAD+ <=> Pyruvate + NADH + H+ (R00703, EC 1.1.1.27). Catalysed by L-lactate dehydrogenase: 131232994, 131236982, 131248320.
Pyruvate <=> L-Cysteine. L-Cysteine + H2O <=> Hydrogen sulfide + Pyruvate + Ammonia (R00782, EC 4.4.1.13, 4.4.1.28). Catalysed by cysteine-S-conjugate beta-lyase: 131234472; L-cysteine desulfhydrase: 131225829, 131245229.
L-Cystine <=> Thiocysteine. L-Cystine + H2O <=> Pyruvate + Ammonia + Thiocysteine (R02408, EC 4.4.1.13). Catalysed by cysteine-S-conjugate beta-lyase: 131234472.
L-Cysteate <=> 3-Sulfopyruvate. L-Cysteate + 2-Oxoglutarate <=> 3-Sulfopyruvate + L-Glutamate (R02433, EC 2.6.1.1). Catalysed by aspartate aminotransferase, chloroplastic: 131257016; aspartate aminotransferase, cytoplasmic: 131256952; aspartate aminotransferase, mitochondrial: 131240976.
Pyruvate <=> Mercaptopyruvate. Mercaptopyruvate + Thioredoxin <=> Hydrogen sulfide + Pyruvate + Thioredoxin disulfide (R03105, EC 2.8.1.2). Catalysed by thiosulfate/3-mercaptopyruvate sulfurtransferase: 131248917.
D-Cysteine <=> Pyruvate. D-Cysteine + H2O <=> Hydrogen sulfide + Ammonia + Pyruvate (R01874, EC 4.4.1.15). Catalysed by D-cysteine desulfhydrase: 131227966, 131230204.
3-Sulfinylpyruvate <=> 3-Sulfino-L-alanine. 3-Sulfino-L-alanine + 2-Oxoglutarate <=> 3-Sulfinylpyruvate + L-Glutamate (R02619, EC 2.6.1.1). Catalysed by aspartate aminotransferase, chloroplastic: 131257016; aspartate aminotransferase, cytoplasmic: 131256952; aspartate aminotransferase, mitochondrial: 131240976.
L-Cysteine + [Enzyme]-cysteine <=> [Enzyme]-S-sulfanylcysteine. [Enzyme]-cysteine + L-Cysteine <=> [Enzyme]-S-sulfanylcysteine + L-Alanine (R07460, EC 2.8.1.7). Catalysed by cysteine desulfurase: 131234913.
3-Sulfino-L-alanine <=> Hypotaurine. 3-Sulfino-L-alanine <=> Hypotaurine + CO2 (R02466, EC 4.1.1.15). Catalysed by glutamate decarboxylase: 131227352, 131227965, 131250700, 131251631.
Taurine <=> L-Cysteate. L-Cysteate <=> Taurine + CO2 (R01682, EC 4.1.1.15). Catalysed by glutamate decarboxylase: 131227352, 131227965, 131250700, 131251631.
Hypotaurine <=> Taurine. Hypotaurine + NADPH + H+ + Oxygen <=> Taurine + NADP+ + H2O (R12959, EC 1.8.1.-). Catalysed by dimethylaniline monooxygenase (N-oxide forming) / hypotaurine monooxygenase: 131237054, 131252184.
Mercaptopyruvate <=> L-Cysteine. L-Cysteine + 2-Oxoglutarate <=> Mercaptopyruvate + Glutamate (R00896, EC 2.6.1.1). Catalysed by aspartate aminotransferase, chloroplastic: 131257016; aspartate aminotransferase, cytoplasmic: 131256952; aspartate aminotransferase, mitochondrial: 131240976.
Phosphoenolpyruvate <=> Pyruvate. Nucleoside triphosphate + Pyruvate <=> NDP + Phosphoenolpyruvate (R02320, EC 2.7.1.40). Catalysed by pyruvate kinase: 131224117, 131227399, 131229300, 131232575, 131232776, 131235356, 131236502, 131236789, 131241262, 131242867, 131245112, 131245138, 131248155, 131248927.
Oxaloacetate <=> L-Aspartate. L-Aspartate + H2O + Oxygen <=> Oxaloacetate + Ammonia + Hydrogen peroxide (R00357, EC 1.4.3.16). Catalysed by L-aspartate oxidase: 131237722.
Glyoxylate <=> Glycolate. Glycolate + NAD+ <=> Glyoxylate + NADH + H+ (R00717, EC 1.1.1.29). Catalysed by glycerate dehydrogenase: 131237137.
2-Oxoglutarate <=> Succinyl-CoA. 2-Oxoglutarate + CoA + NAD+ <=> Succinyl-CoA + CO2 + NADH + H+ (R08549, EC 1.2.1.105). Catalysed by 2-oxoglutarate dehydrogenase E1 component: 131243620, 131252997; dihydrolipoyl dehydrogenase: 131224778, 131225910, 131230859; 2-oxoglutarate dehydrogenase E2 component (dihydrolipoamide succinyltransferase): 131246684.
trans,trans-Farnesyl diphosphate <=> Squalene. 2 trans,trans-Farnesyl diphosphate + NADPH + H+ <=> Squalene + 2 Diphosphate + NADP+ (R06223, EC 2.5.1.21). Catalysed by farnesyl-diphosphate farnesyltransferase: 131217256, 131256673.
trans,trans-Farnesyl diphosphate <=> Nerolidol. trans,trans-Farnesyl diphosphate + H2O <=> Nerolidol + Diphosphate (R08374, EC 4.2.3.48). Catalysed by (3S,6E)-nerolidol synthase: 131221695, 131221702.
Lanosterol <=> 4,4-Dimethyl-5alpha-cholesta-8,14,24-trien-3beta-ol. Lanosterol + 6 Reduced ferredoxin + 6 H+ + 3 Oxygen <=> 4,4-Dimethyl-5alpha-cholesta-8,14,24-trien-3beta-ol + Formate + 6 Oxidized ferredoxin + 4 H2O (R12323, EC 1.14.15.36). Catalysed by sterol 14alpha-demethylase: 131239284.
Zymosterol <=> 5alpha-Cholesta-7,24-dien-3beta-ol (R04804, EC 5.3.3.5). Catalysed by cholestenol Delta-isomerase: 131241364.
Desmosterol <=> Cholesterol. Cholesterol + NADP+ <=> Desmosterol + H+ + NADPH (R01457, EC 1.3.1.72). Catalysed by Delta24-sterol reductase: 131236860.
7-Dehydrodesmosterol <=> 7-Dehydrocholesterol. 7-Dehydrodesmosterol + NADPH + H+ <=> 7-Dehydrocholesterol + NADP+ (R07507, EC 1.3.1.72). Catalysed by Delta24-sterol reductase: 131236860.
Lathosterol <=> 5alpha-Cholesta-7,24-dien-3beta-ol. Lathosterol + NADP+ <=> 5alpha-Cholesta-7,24-dien-3beta-ol + NADPH + H+ (R05703, EC 1.3.1.72). Catalysed by Delta24-sterol reductase: 131236860.
2-Methylpropanoyl-CoA <=> 2-Methylprop-2-enoyl-CoA. 2-Methylpropanoyl-CoA + Acceptor <=> 2-Methylprop-2-enoyl-CoA + Reduced acceptor (R02661, EC 1.3.8.7). Catalysed by acyl-CoA dehydrogenase: 131224781.
2-Methylprop-2-enoyl-CoA <=> (S)-3-Hydroxyisobutyryl-CoA. 2-Methylprop-2-enoyl-CoA + H2O <=> (S)-3-Hydroxyisobutyryl-CoA (R04224, EC 4.2.1.17). Catalysed by enoyl-CoA hydratase: 131230333.
(S)-3-Hydroxyisobutyryl-CoA <=> (S)-3-Hydroxyisobutyrate. (S)-3-Hydroxyisobutyryl-CoA + H2O <=> CoA + (S)-3-Hydroxyisobutyrate (R05064, EC 3.1.2.4). Catalysed by 3-hydroxyisobutyryl-CoA hydrolase: 131223355, 131232621, 131233559, 131233560, 131235468, 131235482, 131240830, 131248166.
(S)-3-Hydroxyisobutyrate <=> (S)-Methylmalonate semialdehyde. (S)-3-Hydroxyisobutyrate + NAD+ <=> (S)-Methylmalonate semialdehyde + NADH + H+ (R05066, EC 1.1.1.31). Catalysed by 3-hydroxyisobutyrate dehydrogenase: 131258286; 3-hydroxyisobutyrate/3-hydroxypropionate dehydrogenase: 131220787.
(S)-Methylmalonate semialdehyde <=> Propanoyl-CoA. (S)-Methylmalonate semialdehyde + CoA + NAD+ <=> Propanoyl-CoA + CO2 + NADH + H+ (R00935, EC 1.2.1.27). Catalysed by malonate-semialdehyde dehydrogenase (acetylating) / methylmalonate-semialdehyde dehydrogenase: 131218715, 131218717.
(S)-Methylmalonate semialdehyde <=> Methylmalonate. (S)-Methylmalonate semialdehyde + NAD+ + H2O <=> Methylmalonate + NADH + H+ (R03869, EC 1.2.1.3). Catalysed by aldehyde dehydrogenase (NAD+): 131224303, 131227701, 131236621, 131251183, 131251188, 131253442, 131255566, 131255571, 131257948; aldehyde dehydrogenase family 7 member A1: 131251734.
2-Methylpropanoyl-CoA <=> [Dihydrolipoyllysine-residue (2-methylpropanoyl)transferase] S-(2-methylpropanoyl)dihydrolipoyllysine. 2-Methylpropanoyl-CoA + Enzyme N6-(dihydrolipoyl)lysine <=> CoA + [Dihydrolipoyllysine-residue (2-methylpropanoyl)transferase] S-(2-methylpropanoyl)dihydrolipoyllysine (R02662, EC 2.3.1.168). Catalysed by 2-oxoisovalerate dehydrogenase E2 component (dihydrolipoyl transacylase): 131230657.
(9Z,12Z,15Z)-Octadecatrienoic acid <=> Phosphatidylcholine. Phosphatidylcholine + H2O <=> 1-Acyl-sn-glycero-3-phosphocholine + (9Z,12Z,15Z)-Octadecatrienoic acid (R07859, EC 3.1.1.4). Catalysed by secretory phospholipase A2: 131251462; TAG lipase / steryl ester hydrolase / phospholipase A2 / LPA acyltransferase: 131250794.

The pathway described above: Metabolic pathways - Magnolia sinica
KEGG pathway msin01100
